GCA_010120595.1 (dienerlab/2026_strain_course): PWY-8140
Organism: an organism or community that the file does not name
5 reactions and 1 gene.

1. glutamine racemase (rxn00417_c0), EC 5.1.1.10, 5.1.1.1
   L-Glutamine ⇌ D-Glutamine  (cytosol)
   Genes: CP038020_1_66
   KEGG R00579; MetaNetX MNXR106589

2. serine racemase (rxn00425_c0), EC 5.1.1.10, 5.1.1.1
   L-Serine ⇌ D-Serine  (cytosol)
   Genes: CP038020_1_66
   KEGG R00589; MetaNetX MNXR104348

3. ornithine racemase (rxn00472_c0), EC 5.1.1.10, 5.1.1.1
   Ornithine ⇌ D-Ornithine  (cytosol)
   Genes: CP038020_1_66
   KEGG R00672; MetaNetX MNXR106636

4. 2-Amino-3-mercaptopropionic acid racemase (rxn00652_c0), EC 5.1.1.10, 5.1.1.1
   L-Cysteine ⇌ D-Cysteine  (cytosol)
   Genes: CP038020_1_66
   KEGG R00903; MetaNetX MNXR106740

5. amino-acid racemase (rxn05955_c0), EC 5.1.1.10, 5.1.1.1
   L-Amino acid ⇌ D-Amino acid  (cytosol)
   Genes: CP038020_1_66
   KEGG R01265; MetaNetX MNXR106895